One subsystem of 571.706 (emmamglass/ProbioticsAndWomensHealth), a genome-scale metabolic model of Klebsiella oxytoca: 35 reactions.
The model file names no subsystems; reactions are grouped by the subsystem or pathway that their identifiers have in BiGG, VMH, KEGG or MetaCyc, so a group may be only a fragment of its pathway.

1. TRANS-RXN-227.cm
   Citrulline [extracellular] ⇌ Citrulline [cytosol]

2. Mg2+-Importing Atpase, EC 3.6.3.2, 7.2.2.m
   H2O [extracellular] + Mg [extracellular] + ATP [cytosol] → ADP [cytosol] + Phosphate [cytosol] + H+ [cytosol] + Mg [cytosol]

3. JM_Cre_733
   Oxaloacetate [extracellular] + H+ [extracellular] + Citrate [extracellular] ⇌ Oxaloacetate [cytosol] + H+ [cytosol] + Citrate [cytosol]

4. Cotransport of L-methionine and H+
   2 L-Methionine [extracellular] + 2 H+ [extracellular] ⇌ 2 L-Methionine [cytosol] + 2 H+ [cytosol]

5. TRANS-RXN0-240.cp
   BIOT [extracellular] ⇌ BIOT [cytosol]

6. Cotransport of L-phenylalanine and H+
   2 L-Phenylalanine [extracellular] + 2 H+ [extracellular] ⇌ 2 L-Phenylalanine [cytosol] + 2 H+ [cytosol]

7. Light_rxn_2
   3 Phosphate [extracellular] + 3 ADP [cytosol] + 14 H+ [extracellular] ⇌ 3 H2O [cytosol] + 3 ATP [cytosol] + 11 H+ [cytosol]

8. transport of malonate [extraorganism-cytosol](secondary symport)
   Na+ [extracellular] + Malonate [extracellular] ⇌ Malonate [cytosol] + Na+ [cytosol]

9. Malonate transport via proton symport
   2 H+ [extracellular] + Malonate [extracellular] ⇌ 2 H+ [cytosol] + Malonate [cytosol]

10. Trans-Rxnbwi-115362.Ce.Maizeexp.Val_Val
   L-Valine [extracellular] ⇌ L-Valine [cytosol]

11. Choline Transport Protein
   H+ [extracellular] + Choline [extracellular] ⇌ H+ [cytosol] + Choline [cytosol]

12. Choline Transport Via Abc System
   Choline [extracellular] + H2O [extracellular] + ATP [cytosol] → ADP [cytosol] + Phosphate [cytosol] + H+ [cytosol] + Choline [cytosol]

13. cobalt (Co+2) transport via diffusion (extracellular to periplasm)
   Co2+ [extracellular] ⇌ Co2+ [cytosol]

14. Riboflavin permease
   Riboflavin [extracellular] ⇌ Riboflavin [cytosol]

15. Thiamine Transporter
   H+ [extracellular] + Thiamin [extracellular] ⇌ H+ [cytosol] + Thiamin [cytosol]

16. Cotransport of L-leucine and H+
   2 H+ [extracellular] + 2 L-Leucine [extracellular] ⇌ 2 H+ [cytosol] + 2 L-Leucine [cytosol]

17. Light_rxn_1
   2 NADPH [cytosol] + O2 [cytosol] + 14 H+ [cytosol] → 2 H2O [extracellular] + 2 NADP [cytosol] + 12 H+ [extracellular]

18. calcium efflux  via ABC system, EC 3.6.3.-, 3.6.3.8, 7.2.2.h
   Ca2+ [extracellular] + H2O [extracellular] + ATP [cytosol] ⇌ ADP [cytosol] + Phosphate [cytosol] + Ca2+ [cytosol] + H+ [cytosol]

19. Chloride/Proton Antiport
   2 Cl- [extracellular] + H+ [extracellular] ⇌ H+ [cytosol] + 2 Cl- [cytosol]

20. Abc-Type Manganese Permease Complex, EC 3.6.3.35, 3.A.1.15.-, 7.2.2.c
   Mn2+ [extracellular] + H2O [extracellular] + ATP [cytosol] ⇌ Mn2+ [cytosol] + ADP [cytosol] + Phosphate [cytosol] + H+ [cytosol]

21. sodium independent glutamine/arginine exchange
   L-Arginine [extracellular] + L-Glutamine [extracellular] ⇌ L-Arginine [cytosol] + L-Glutamine [cytosol]

22. Cotransport of L-serine and H+
   2 L-Serine [extracellular] + 2 H+ [extracellular] ⇌ 2 L-Serine [cytosol] + 2 H+ [cytosol]

23. Cotransport of L-histidine and H+
   2 H+ [extracellular] + 2 L-Histidine [extracellular] ⇌ 2 H+ [cytosol] + 2 L-Histidine [cytosol]

24. Nonpolar-Amino-Acid-Transporting Atpase, EC 3.6.3.22
   H2O [extracellular] + ATP [cytosol] + L-Tryptophan [extracellular] → ADP [cytosol] + Phosphate [cytosol] + L-Tryptophan [cytosol] + H+ [cytosol]

25. Atp Phosphohydrolase (Polar-Amino-Acid-Importing), EC 3.6.3.21
   L-Lysine [extracellular] + H2O [extracellular] + ATP [cytosol] → ADP [cytosol] + Phosphate [cytosol] + L-Lysine [cytosol] + H+ [cytosol]

26. L-threonine  via sodium symport (periplasm)
   L-Threonine [extracellular] + Na+ [extracellular] ⇌ L-Threonine [cytosol] + Na+ [cytosol]

27. Cotransport of L-cysteine and H+
   2 H+ [extracellular] + 2 L-Cysteine [extracellular] ⇌ 2 H+ [cytosol] + 2 L-Cysteine [cytosol]

28. D-Glucose Transport Via Pep:Pyr Pts
   D-Glucose [extracellular] + Phosphoenolpyruvate [cytosol] → Pyruvate [cytosol] + D-glucose-6-phosphate [cytosol]

29. Cotransport of L-glycine and H+
   2 Glycine [extracellular] + 2 H+ [extracellular] ⇌ 2 Glycine [cytosol] + 2 H+ [cytosol]

30. -
   L-Glutamate [extracellular] + L-Proline [extracellular] ⇌ L-Glutamate [cytosol] + L-Proline [cytosol]

31. aspartate-glutamate peroxisomal shuttle
   L-Glutamate [extracellular] + L-Aspartate [extracellular] ⇌ L-Glutamate [cytosol] + L-Aspartate [cytosol]

32. Cotransport of L-alanine and H+
   2 L-Alanine [extracellular] + 2 H+ [extracellular] ⇌ 2 L-Alanine [cytosol] + 2 H+ [cytosol]

33. Asparagine/Na+ symporter
   L-Asparagine [extracellular] + Na+ [extracellular] ⇌ L-Asparagine [cytosol] + Na+ [cytosol]

34. ATP phosphohydrolase (polar-amino-acid-importing), EC 3.6.3.21
   H2O [extracellular] + ATP [cytosol] + L-Tyrosine [extracellular] → ADP [cytosol] + Phosphate [cytosol] + H+ [cytosol] + L-Tyrosine [cytosol]

35. L-Isoleucine Transport In Via Sodium Symport
   L-Isoleucine [extracellular] + Na+ [extracellular] ⇌ L-Isoleucine [cytosol] + Na+ [cytosol]

Subsystem: Transport